# Nucleotide excision repair - Pseudomonas aeruginosa NCGM2.S1
KEGG pathway pnc03420
Organism: Pseudomonas aeruginosa NCGM2.S1 (Prokaryotes > Bacteria > other Gammaproteobacteria > Pseudomonas)
Derived from the reference map by orthology, which does not show that the pathway is active here.
Class: Genetic Information Processing > Replication and repair

[Genes]
* mfd (NCGM2_4117): transcription-repair coupling factor [K03723; EC 5.6.2.4]
* uvrA (NCGM2_5479): excinuclease ABC subunit A [K03701]
* uvrB (NCGM2_4265): excinuclease ABC subunit B [K03702]
* uvrC (NCGM2_3600): excinuclease ABC subunit C [K03703]
* NCGM2_1789: UvrD/REP family helicase [K03657; EC 5.6.2.4]
* uvrD (NCGM2_6220): DNA-dependent helicase II [K03657; EC 5.6.2.4]
* polA (NCGM2_6272): DNA polymerase I [K02335; EC 2.7.7.7]
* ligA (NCGM2_2416): NAD-dependent DNA ligase [K01972; EC 6.5.1.2]
* NCGM2_2783: hypothetical protein [K10844; EC 5.6.2.3]
